One subsystem of 2751153.3 (emmamglass/ProbioticsAndWomensHealth), a genome-scale metabolic model of Coprobacter secundus subsp. similis: 3 reactions and 1 gene.
The model file names no subsystems; reactions are grouped by the subsystem or pathway that their identifiers have in BiGG, VMH, KEGG or MetaCyc, so a group may be only a fragment of its pathway.
Gene identifiers with a prefix, such as adv:DJ533_09035, appear to be sequence matches in KEGG and can belong to other species.

1. rxn07804, EC 1.-.-.-
   Trinitrotoluene + 2 NADPH + 2 H+ ⇌ 4-Hydroxylamino-2,6-dinitrotoluene + H2O + 2 NADP  (cytosol)
   Genes: adv:DJ533_09035

2. rxn07807, EC 1.-.-.-
   2 NADH + 2 H+ + Trinitrotoluene ⇌ H2O + 2 NAD + 4-Hydroxylamino-2,6-dinitrotoluene  (cytosol)
   Genes: adv:DJ533_09035

3. rxn07832, EC 1.-.-.-
   2 NADH + 2 H+ + Trinitrotoluene ⇌ 2-Hydroxylamino-4,6-dinitrotoluene + H2O + 2 NAD  (cytosol)
   Genes: adv:DJ533_09035

Subsystem: Nitrotoluene degradation